AGORA2 Sarcina nov ERR171264: Glycolysis/gluconeogenesis
Organism: Sarcina nov ERR171264
33 reactions and 45 genes.

1. 6-phospho-beta-glucosidase (6PHBG), EC 3.2.1.86
   H2O + Salicin 6-phosphate => 2-(Hydroxymethyl)phenol + D-Glucose 6-phosphate  (cytosol)
   Genes: ERR171264.contigs.RAST.CDS.503 or ERR171264.contigs.RAST.CDS.966 or ERR171264.contigs.RAST.CDS.2120 or ERR171264.contigs.RAST.CDS.1568 or ERR171264.contigs.RAST.CDS.474 or ERR171264.contigs.RAST.CDS.2119 or ERR171264.contigs.RAST.CDS.1575 or ERR171264.contigs.RAST.CDS.1508 or ERR171264.contigs.RAST.CDS.1030 or ERR171264.contigs.RAST.CDS.303 or ERR171264.contigs.RAST.CDS.1506

2. alpha-D-Glucose 6-phosphate ketol-isomerase (G6PI), EC 5.3.1.9
   D-Glucose 6-phosphate <=> beta-D-glucose 6-phosphate  (cytosol)
   Genes: ERR171264.contigs.RAST.CDS.506 or ERR171264.contigs.RAST.CDS.238

3. beta-D-Glucose 6-phosphate ketol-isomerase (G6PI3), EC 5.3.1.9
   beta-D-glucose 6-phosphate <=> D-Fructose 6-phosphate  (cytosol)
   Genes: ERR171264.contigs.RAST.CDS.506 or ERR171264.contigs.RAST.CDS.238

4. Phosphofructokinase (PFK), EC 2.7.1.11
   ATP + D-Fructose 6-phosphate => ADP + D-Fructose 1,6-bisphosphate + H+  (cytosol)
   Genes: ERR171264.contigs.RAST.CDS.1334 or ERR171264.contigs.RAST.CDS.3677

5. Fructose-Bisphosphate Aldolase (FBA), EC 4.1.2.13
   D-Fructose 1,6-bisphosphate <=> Dihydroxyacetone phosphate + Glyceraldehyde 3-phosphate  (cytosol)
   Genes: ERR171264.contigs.RAST.CDS.1462

6. Triose-Phosphate Isomerase (TPI), EC 5.3.1.1
   Dihydroxyacetone phosphate <=> Glyceraldehyde 3-phosphate  (cytosol)
   Genes: ERR171264.contigs.RAST.CDS.4164

7. glyceraldehyde-3-phosphate dehydrogenase (NADP+) irreversible (D_GLY3PRi)
   Glyceraldehyde 3-phosphate + H2O + NADP+ => 3-Phospho-D-glycerate + 2 H+ + NADPH  (cytosol)
   Genes: ERR171264.contigs.RAST.CDS.4117

8. Phosphoglycerate Kinase (PGK), EC 2.7.2.3
   3-Phospho-D-glycerate + ATP <=> 3-Phospho-D-glyceroyl phosphate + ADP  (cytosol)
   Genes: ERR171264.contigs.RAST.CDS.4163

9. Acylphosphatase (ACYP), EC 3.6.1.7
   3-Phospho-D-glyceroyl phosphate + H2O => 3-Phospho-D-glycerate + H+ + phosphate  (cytosol)
   Genes: ERR171264.contigs.RAST.CDS.222

10. Phosphoglycerate Mutase (PGM), EC 5.4.2.1, 5.4.2.11, 5.4.2.12
   D-Glycerate 2-phosphate <=> 3-Phospho-D-glycerate  (cytosol)
   Genes: ERR171264.contigs.RAST.CDS.4165

11. Glyceraldehyde-3-Phosphate Dehydrogenase (GAPD), EC 1.2.1.12, 1.2.1.59
   Glyceraldehyde 3-phosphate + NAD+ + phosphate <=> 3-Phospho-D-glyceroyl phosphate + H+ + NADH  (cytosol)
   Genes: ERR171264.contigs.RAST.CDS.4162

12. Fructose-Bisphosphatase (FBP), EC 3.1.3.11
   D-Fructose 1,6-bisphosphate + H2O => D-Fructose 6-phosphate + phosphate  (cytosol)
   Genes: ERR171264.contigs.RAST.CDS.2809

13. Glucose-6-Phosphate Isomerase (PGI), EC 5.3.1.9
   D-Glucose 6-phosphate <=> D-Fructose 6-phosphate  (cytosol)
   Genes: ERR171264.contigs.RAST.CDS.506 or ERR171264.contigs.RAST.CDS.238

14. Phosphoglucomutase (PGMT), EC 5.4.2.2, 5.4.2.5, 5.4.2.8
   D-Glucose 1-phosphate <=> D-Glucose 6-phosphate  (cytosol)
   Genes: ERR171264.contigs.RAST.CDS.3662

15. Salicin 6 phosphate glucohydrolase (6PHBG2), EC 3.2.1.86
   H2O + Salicin 6-phosphate => 2-(Hydroxymethyl)phenol + beta-D-glucose 6-phosphate  (cytosol)
   Genes: ERR171264.contigs.RAST.CDS.1568 or ERR171264.contigs.RAST.CDS.2120 or ERR171264.contigs.RAST.CDS.503 or ERR171264.contigs.RAST.CDS.966 or ERR171264.contigs.RAST.CDS.1030 or ERR171264.contigs.RAST.CDS.303 or ERR171264.contigs.RAST.CDS.1506 or ERR171264.contigs.RAST.CDS.474 or ERR171264.contigs.RAST.CDS.2119 or ERR171264.contigs.RAST.CDS.1508 or ERR171264.contigs.RAST.CDS.1575

16. Arbutin 6-phosphate glucohydrolase (AB6PGH), EC 3.2.1.86
   Arbutin 6-phosphate + H2O => D-Glucose 6-phosphate + Hydroquinone  (cytosol)
   Genes: ERR171264.contigs.RAST.CDS.503 or ERR171264.contigs.RAST.CDS.966 or ERR171264.contigs.RAST.CDS.2120 or ERR171264.contigs.RAST.CDS.1568 or ERR171264.contigs.RAST.CDS.2119 or ERR171264.contigs.RAST.CDS.474 or ERR171264.contigs.RAST.CDS.1575 or ERR171264.contigs.RAST.CDS.1508 or ERR171264.contigs.RAST.CDS.1030 or ERR171264.contigs.RAST.CDS.303 or ERR171264.contigs.RAST.CDS.1506

17. Arbutin 6-phosphate glucohydrolase (AB6PGH2), EC 3.2.1.86
   Arbutin 6-phosphate + H2O => beta-D-glucose 6-phosphate + Hydroquinone  (cytosol)
   Genes: ERR171264.contigs.RAST.CDS.1508 or ERR171264.contigs.RAST.CDS.1575 or ERR171264.contigs.RAST.CDS.2119 or ERR171264.contigs.RAST.CDS.474 or ERR171264.contigs.RAST.CDS.1506 or ERR171264.contigs.RAST.CDS.1030 or ERR171264.contigs.RAST.CDS.303 or ERR171264.contigs.RAST.CDS.966 or ERR171264.contigs.RAST.CDS.503 or ERR171264.contigs.RAST.CDS.2120 or ERR171264.contigs.RAST.CDS.1568

18. alcohol dehydrogenase (ethanol) (ALCD2x), EC 1.1.1.1, 1.1.1.71
   Ethanol + NAD+ <=> Acetaldehyde + H+ + NADH  (cytosol)
   Genes: ERR171264.contigs.RAST.CDS.639

19. Aldehyde Dehydrogenase (Acetaldehyde, NAD) (ALDD2x), EC 1.2.1.3, 1.2.1.5
   Acetaldehyde + H2O + NAD+ => Acetate + 2 H+ + NADH  (cytosol)
   Genes: ERR171264.contigs.RAST.CDS.3115

20. Acetyl Coenzyme A Synthetase (ACS), EC 6.2.1.1
   Acetate + ATP + CoA => Acetyl-CoA + AMP + Diphosphate  (cytosol)

21. aldehyde dehydrogenase D glyceraldehyde NAD (ALDD8x)
   D-Glyceraldehyde + H2O + NAD+ => D-glycerate + 2 H+ + NADH  (cytosol)
   Genes: ERR171264.contigs.RAST.CDS.3115

22. 6-phospho-beta-glucosidase (BGLA1), EC 3.2.1.86
   6-Phospho-beta-D-glucosyl-(1,4)-D-glucose + H2O => D-Glucose 6-phosphate + D-glucose  (cytosol)
   Genes: ERR171264.contigs.RAST.CDS.1506 or ERR171264.contigs.RAST.CDS.303 or ERR171264.contigs.RAST.CDS.1030 or ERR171264.contigs.RAST.CDS.1575 or ERR171264.contigs.RAST.CDS.1508 or ERR171264.contigs.RAST.CDS.2119 or ERR171264.contigs.RAST.CDS.474 or ERR171264.contigs.RAST.CDS.1568 or ERR171264.contigs.RAST.CDS.2120 or ERR171264.contigs.RAST.CDS.966 or ERR171264.contigs.RAST.CDS.503

23. aldose 1-epimerase (glucose), reversible (GALM1r), EC 5.1.3.3
   beta D-glucose <=> D-glucose  (cytosol)
   Genes: ERR171264.contigs.RAST.CDS.725 or ERR171264.contigs.RAST.CDS.1591

24. Hexokinase (D-Glucose:ATP) (HEX1), EC 2.7.1.1, 2.7.1.2
   ATP + D-glucose => ADP + D-Glucose 6-phosphate + H+  (cytosol)
   Genes: ERR171264.contigs.RAST.CDS.758 or ERR171264.contigs.RAST.CDS.2786

25. Enolase (ENO), EC 4.2.1.11
   D-Glycerate 2-phosphate <=> H2O + Phosphoenolpyruvate  (cytosol)
   Genes: ERR171264.contigs.RAST.CDS.440 or ERR171264.contigs.RAST.CDS.4168

26. Pyruvate Kinase (PYK), EC 2.7.1.40
   ADP + H+ + Phosphoenolpyruvate => ATP + Pyruvate  (cytosol)
   Genes: ERR171264.contigs.RAST.CDS.4074 or ERR171264.contigs.RAST.CDS.1335

27. L-Lactate Dehydrogenase (LDH_L), EC 1.1.1.27
   L-lactate + NAD+ <=> H+ + NADH + Pyruvate  (cytosol)
   Genes: ERR171264.contigs.RAST.CDS.184 or ERR171264.contigs.RAST.CDS.3690 or ERR171264.contigs.RAST.CDS.2980 or ERR171264.contigs.RAST.CDS.2388

28. Pyruvate,phosphate dikinase. (PPDK), EC 2.7.9.1
   ATP + phosphate + Pyruvate => AMP + H+ + Phosphoenolpyruvate + Diphosphate  (cytosol)
   Genes: ERR171264.contigs.RAST.CDS.2929

29. fructose-1-phosphate kinase (FRUK), EC 2.7.1.56
   ATP + D-Fructose 1-phosphate => ADP + D-Fructose 1,6-bisphosphate + H+  (cytosol)
   Genes: (ERR171264.contigs.RAST.CDS.499 or ERR171264.contigs.RAST.CDS.435) and ERR171264.contigs.RAST.CDS.3446

30. glucose-1-phosphate adenylyltransferase (GLGC), EC 2.7.7.27
   ATP + D-Glucose 1-phosphate + H+ => ADP alpha-D-glucoside(2-) + Diphosphate  (cytosol)
   Genes: ERR171264.contigs.RAST.CDS.530 and ERR171264.contigs.RAST.CDS.529

31. ATPD-glucose 6-phosphotransferase (HEXb), EC 2.7.1.1
   ATP + beta D-glucose => ADP + beta-D-glucose 6-phosphate + H+  (cytosol)
   Genes: ERR171264.contigs.RAST.CDS.758 or ERR171264.contigs.RAST.CDS.2786

32. pyruvate dehydrogenase (dihydrolipoamide dehydrogenase) (PDHc), EC 1.8.1.4
   dihydrolipoamide + NAD+ => H+ + lipoamide + NADH  (cytosol)
   Genes: ERR171264.contigs.RAST.CDS.3589

33. Phosphofructokinase (PFK_2), EC 2.7.1.11
   ATP + D-Tagatose 6-phosphate => ADP + H+ + D-Tagatose 1,6-biphosphate  (cytosol)
   Genes: ((ERR171264.contigs.RAST.CDS.435 or ERR171264.contigs.RAST.CDS.499) and ERR171264.contigs.RAST.CDS.3446) or (ERR171264.contigs.RAST.CDS.3677 or ERR171264.contigs.RAST.CDS.1334)